AGORA2 Escherichia coli AD30: Peptide metabolism
Organism: Escherichia coli AD30
18 reactions and 9 genes.

1. Hydrolysis of L-alanyl-L-aspartate, EC 3.4.11.23
   L-alanyl-L-aspartate + H2O <-> L-alanine + L-aspartate  (cytosol)
   Genes: (ECAD30_RS16925 or WP_001018194.1) or ECAD30_RS12015 or ECAD30_RS19615 or ECAD30_RS13460 or ECAD30_RS12155 or ECAD30_RS08745 or ECAD30_RS18965 or (ECAD30_RS08745 or ECAD30_RS15755)
   MetaNetX MNXR63966

2. Hydrolysis of L-alanyl-L-glutamine, EC 3.4.11.23
   L-alanyl-L-glutamine + H2O <-> L-alanine + L-glutamine  (cytosol)
   Genes: (WP_001018194.1 or ECAD30_RS16925) or ECAD30_RS12015 or ECAD30_RS19615 or ECAD30_RS13460 or ECAD30_RS12155 or ECAD30_RS08745 or ECAD30_RS18965 or (ECAD30_RS08745 or ECAD30_RS15755)
   MetaNetX MNXR63967

3. Hydrolysis of L-alanyl-L-glutamate, EC 3.4.11.23
   L-alanyl-L-glutamate + H2O <-> L-alanine + L-glutamate  (cytosol)
   Genes: (ECAD30_RS16925 or WP_001018194.1) or ECAD30_RS12015 or ECAD30_RS19615 or ECAD30_RS13460 or ECAD30_RS12155 or ECAD30_RS08745 or ECAD30_RS18965 or (ECAD30_RS15755 or ECAD30_RS08745)
   MetaNetX MNXR46338

4. Hydrolysis of L-alanylglycine, EC 3.4.11.23
   L-alanylglycine + H2O <-> L-alanine + Glycine  (cytosol)
   Genes: (ECAD30_RS16925 or WP_001018194.1) or ECAD30_RS12015 or ECAD30_RS19615 or ECAD30_RS13460 or ECAD30_RS12155 or ECAD30_RS08745 or ECAD30_RS18965 or (ECAD30_RS15755 or ECAD30_RS08745)
   MetaNetX MNXR63968

5. Hydrolysis of L-alanyl-L-histidine, EC 3.4.11.23
   L-alanyl-L-histidine + H2O <-> L-alanine + L-histidine  (cytosol)
   Genes: (ECAD30_RS16925 or WP_001018194.1) or ECAD30_RS12015 or ECAD30_RS19615 or ECAD30_RS13460 or ECAD30_RS12155 or ECAD30_RS08745 or ECAD30_RS18965 or (ECAD30_RS15755 or ECAD30_RS08745)
   MetaNetX MNXR63969

6. Hydrolysis of L-alanyl-L-leucine, EC 3.4.11.23
   L-alanyl-L-leucine + H2O <-> L-alanine + L-leucine  (cytosol)
   Genes: (WP_001018194.1 or ECAD30_RS16925) or ECAD30_RS12015 or ECAD30_RS19615 or ECAD30_RS13460 or ECAD30_RS12155 or ECAD30_RS08745 or ECAD30_RS18965 or (ECAD30_RS15755 or ECAD30_RS08745)
   MetaNetX MNXR14387

7. Hydrolysis of L-alanyl-L-threonine, EC 3.4.11.23
   L-alanyl-L-threonine + H2O <-> L-alanine + L-threonine  (cytosol)
   Genes: (ECAD30_RS16925 or WP_001018194.1) or ECAD30_RS12015 or ECAD30_RS19615 or ECAD30_RS13460 or ECAD30_RS12155 or ECAD30_RS08745 or ECAD30_RS18965 or (ECAD30_RS15755 or ECAD30_RS08745)
   MetaNetX MNXR80879

8. Hydrolysis of L-methionyl-L-alanine, EC 3.4.11.23
   H2O + L-methionyl-L-alanine <-> L-alanine + L-methionine  (cytosol)
   Genes: (ECAD30_RS16925 or WP_001018194.1) or ECAD30_RS12015 or ECAD30_RS19615 or ECAD30_RS13460 or ECAD30_RS12155 or ECAD30_RS08745 or ECAD30_RS18965 or (ECAD30_RS15755 or ECAD30_RS08745)
   MetaNetX MNXR80876

9. Hydrolysis of Glycyl-L-methionine, EC 3.4.11.23
   Glycyl-L-methionine + H2O <-> Glycine + L-methionine  (cytosol)
   Genes: (ECAD30_RS16925 or WP_001018194.1) or ECAD30_RS12015 or ECAD30_RS19615 or ECAD30_RS13460 or ECAD30_RS12155 or ECAD30_RS08745 or ECAD30_RS18965 or (ECAD30_RS15755 or ECAD30_RS08745)
   MetaNetX MNXR63965

10. Hydrolysis of Glycyl-L-asparagine, EC 3.4.11.23
   Glycyl-L-asparagine + H2O <-> L-asparagine + Glycine  (cytosol)
   Genes: (ECAD30_RS16925 or WP_001018194.1) or ECAD30_RS12015 or ECAD30_RS19615 or ECAD30_RS13460 or ECAD30_RS12155 or ECAD30_RS08745 or ECAD30_RS18965 or (ECAD30_RS08745 or ECAD30_RS15755)
   MetaNetX MNXR63971

11. Hydrolysis of Glycyl-L-aspartate, EC 3.4.11.23
   Glycyl-L-aspartate + H2O <-> L-aspartate + Glycine  (cytosol)
   Genes: (ECAD30_RS16925 or WP_001018194.1) or ECAD30_RS12015 or ECAD30_RS19615 or ECAD30_RS13460 or ECAD30_RS12155 or ECAD30_RS08745 or ECAD30_RS18965 or (ECAD30_RS08745 or ECAD30_RS15755)
   MetaNetX MNXR63975

12. Hydrolysis of Glycyl-L-glutamine, EC 3.4.11.23
   Glycyl-L-glutamine + H2O <-> L-glutamine + Glycine  (cytosol)
   Genes: (ECAD30_RS16925 or WP_001018194.1) or ECAD30_RS12015 or ECAD30_RS19615 or ECAD30_RS13460 or ECAD30_RS12155 or ECAD30_RS08745 or ECAD30_RS18965 or (ECAD30_RS15755 or ECAD30_RS08745)
   MetaNetX MNXR63972

13. Hydrolysis of Glycyl-L-glutamate, EC 3.4.11.23
   Glycyl-L-glutamate + H2O <-> L-glutamate + Glycine  (cytosol)
   Genes: (ECAD30_RS16925 or WP_001018194.1) or ECAD30_RS12015 or ECAD30_RS19615 or ECAD30_RS13460 or ECAD30_RS12155 or ECAD30_RS08745 or ECAD30_RS18965 or (ECAD30_RS15755 or ECAD30_RS08745)
   MetaNetX MNXR63973

14. Hydrolysis of Glycylleucine, EC 3.4.11.2
   Glycylleucine + H2O <-> Glycine + L-leucine  (cytosol)
   Genes: (ECAD30_RS16925 or WP_001018194.1) or ECAD30_RS12015 or ECAD30_RS19615 or ECAD30_RS13460 or ECAD30_RS12155 or ECAD30_RS08745 or ECAD30_RS18965 or (ECAD30_RS08745 or ECAD30_RS15755)
   MetaNetX MNXR100349

15. Hydrolysis of Glycylphenylalanine, EC 3.4.11.2
   Glycylphenylalanine + H2O <-> Glycine + L-phenylalanine  (cytosol)
   Genes: (WP_001018194.1 or ECAD30_RS16925) or ECAD30_RS12015 or ECAD30_RS19615 or ECAD30_RS13460 or ECAD30_RS12155 or ECAD30_RS08745 or ECAD30_RS18965 or (ECAD30_RS15755 or ECAD30_RS08745)
   MetaNetX MNXR100357

16. Hydrolysis of Prolylglycine, EC 3.4.13.18
   Glycylproline + H2O <-> Glycine + L-proline  (cytosol)
   Genes: (WP_001018194.1 or ECAD30_RS16925) or ECAD30_RS12015 or ECAD30_RS19615 or ECAD30_RS13460 or ECAD30_RS12155 or ECAD30_RS08745 or ECAD30_RS18965 or (ECAD30_RS15755 or ECAD30_RS08745)
   MetaNetX MNXR100360

17. Hydrolysis of Glycyl-L-tyrosine, EC 3.4.11.23
   Glycyl-L-tyrosine + H2O <-> Glycine + L-tyrosine  (cytosol)
   Genes: (WP_001018194.1 or ECAD30_RS16925) or ECAD30_RS12015 or ECAD30_RS19615 or ECAD30_RS13460 or ECAD30_RS12155 or ECAD30_RS08745 or ECAD30_RS18965 or (ECAD30_RS15755 or ECAD30_RS08745)
   MetaNetX MNXR29607

18. Gly-Cys aminopeptidase
   Gly-Cys + H2O -> L-cysteine + Glycine  (cytosol)
   Genes: (ECAD30_RS16925 or WP_001018194.1) or ECAD30_RS12015 or ECAD30_RS19615 or ECAD30_RS13460 or ECAD30_RS12155 or ECAD30_RS08745 or ECAD30_RS18965 or (ECAD30_RS08745 or ECAD30_RS15755)
   MetaNetX MNXR29604

Genes: ECAD30_RS16925, WP_001018194.1, ECAD30_RS12015, ECAD30_RS19615, ECAD30_RS13460, ECAD30_RS12155, ECAD30_RS08745, ECAD30_RS18965, ECAD30_RS15755